# Cardiolipin Biosynthesis CL(8:0/a-15:0/i-19:0/a-21:0) (PW573987)

Organism: Bos taurus
Category: Metabolic
Propagated by homology from PW365193

## Reactions among these elements
1. Dihydroxyacetone phosphate + NADH => Glycerol 3-phosphate + NAD; catalyst: Glycerol-3-phosphate dehydrogenase [NAD(+)], cytoplasmic (GPD1)
2. Octanoyl-CoA + Glycerol 3-phosphate => Coenzyme A + LysoPA(8:0/0:0); catalyst: Glycerol-3-phosphate acyltransferase (GNPAT)
3. LysoPA(8:0/0:0) + Anteisopentadecanoyl-CoA => Coenzyme A + PA(8:0/a-15:0); catalyst: 1-Acyl-sn-glycerol-3-phosphate acyltransferase epsilon

## Proteins
Glycerol-3-phosphate dehydrogenase [NAD(+)], cytoplasmic (GPD1, Q5EA88); Glycerol-3-phosphate dehydrogenase [NAD(+)], cytoplasmic (GPD1, Q2HJE6); Phosphatidate cytidylyltransferase 2 (CDS2, A0JNC1); CDP-diacylglycerol--glycerol-3-phosphate 3-phosphatidyltransferase, mitochondrial (PGS1, Q2KJ28); Glycerol-3-phosphate acyltransferase; 1-Acyl-sn-glycerol-3-phosphate acyltransferase epsilon; Phosphatidylglycerophosphatase and protein-tyrosine phosphatase 1; Cardiolipin synthase

## Genes in the diagram
GPAM, AGPAT4, PTPMT1, CRLS1

## Metabolites
Anteisopentadecanoyl-CoA; CDP-DG(i-19:0/a-21:0); Coenzyme A; Cytidine monophosphate; Cytidine triphosphate; Dihydroxyacetone phosphate; Glycerol 3-phosphate; Hydrogen Ion; LysoPA(8:0/0:0); NAD; NADH; Octanoyl-CoA; PA(8:0/a-15:0); PG(16:0/16:0); Phosphate; Pyrophosphate; Water

## Summary
Cardiolipin (CL) is an important component of the inner mitochondrial membrane where it constitutes about 20% of the total lipid composition. It is essential for the optimal function of numerous enzymes that are involved in mitochondrial energy metabolism (Wikipedia). Cardiolipin biosynthesis occurs mainly in the mitochondria, but there also exists an alternative synthesis route for CDP-diacylglycerol that takes place in the endoplasmic reticulum. This second route may supplement this pathway. All membrane-localized enzymes are coloured dark green in the image. First, dihydroxyacetone phosphate (or glycerone phosphate) from glycolysis is used by the cytosolic enzyme glycerol-3-phosphate dehydrogenase [NAD(+)] to synthesize sn-glycerol 3-phosphate. Second, the mitochondrial outer membrane enzyme glycerol-3-phosphate acyltransferase esterifies an acyl-group to the sn-1 position of sn-glycerol 3-phosphate to form 1-acyl-sn-glycerol 3-phosphate (lysophosphatidic acid or LPA). Third, the enzyme 1-acyl-sn-glycerol-3-phosphate acyltransferase converts LPA into phosphatidic acid (PA or 1,2-diacyl-sn-glycerol 3-phosphate) by esterifying an acyl-group to the sn-2 position of the glycerol backbone. PA is then transferred to the inner mitochondrial membrane to continue cardiolipin synthesis. Fourth, magnesium-dependent phosphatidate cytidylyltransferase catalyzes the conversion of PA into CDP-diacylglycerol. Fifth, CDP-diacylglycerol--glycerol-3-phosphate 3-phosphatidyltransferase synthesizes phosphatidylglycerophosphate (PGP). Sixth, phosphatidylglycerophosphatase and protein-tyrosine phosphatase dephosphorylates PGP to form phosphatidylglycerol (PG). Last, cardiolipin synthase catalyzes the synthesis of cardiolipin by transferring a phosphatidyl group from a second CDP-diacylglycerol to PG. It requires a divalent metal cation cofactor.